PWY-8072 in an organism or community that the file does not name
Subsystem of GCA_003479805.1 (dienerlab/2026_strain_course), a genome-scale metabolic model of an organism or community that the file does not name. It holds 6 reactions and 1 gene.

1. alanine racemase, EC 5.1.1.10, 5.1.1.1
   L-Alanine ⇌ D-Alanine  (cytosol)
   Genes: QUHV01000002_1_3

2. glutamine racemase, EC 5.1.1.10, 5.1.1.1
   L-Glutamine ⇌ D-Glutamine  (cytosol)
   Genes: QUHV01000002_1_3

3. serine racemase, EC 5.1.1.10, 5.1.1.1
   L-Serine ⇌ D-Serine  (cytosol)
   Genes: QUHV01000002_1_3

4. ornithine racemase, EC 5.1.1.10, 5.1.1.1
   Ornithine ⇌ D-Ornithine  (cytosol)
   Genes: QUHV01000002_1_3

5. 2-Amino-3-mercaptopropionic acid racemase, EC 5.1.1.10, 5.1.1.1
   L-Cysteine ⇌ D-Cysteine  (cytosol)
   Genes: QUHV01000002_1_3

6. amino-acid racemase, EC 5.1.1.10, 5.1.1.1
   L-Amino acid ⇌ D-Amino acid  (cytosol)
   Genes: QUHV01000002_1_3